AGORA2 Escherichia coli KTE22: CoA synthesis
Organism: Escherichia coli KTE22
13 reactions and 11 genes.

1. ATP:Pantothenate 4-Phosphotransferase (r0578), EC 2.7.1.33
   ATP + pantetheine <=> ADP + H+ + Pantetheine 4-phosphate  (cytosol)
   Genes: 1169341.3.4097_7.peg

2. Phosphopantetheine Adenylyltransferase (Ec 2.7.7.3) (PTPAT)
   ATP + H+ + Pantetheine 4-phosphate => Dephospho-CoA + Diphosphate  (cytosol)
   Genes: 1169341.3.3710_15.peg

3. Dephospho Coenzyme A Kinase (DPCOAK), EC 2.7.1.24
   ATP + Dephospho-CoA => ADP + CoA + H+  (cytosol)
   Genes: 1169341.3.4804_12.peg

4. 2 dehydropantoate formaldehyde lyase 3 methyl 2 oxobutanoate forming (2DHPL)
   2-Dehydropantoate <=> 3-methyl-2-oxobutanoate + formaldehyde  (cytosol)
   Genes: WEA_RS04225

5. 3-methyl-2-oxobutanoate hydroxymethyltransferase (MOHMT), EC 2.1.2.11
   3-methyl-2-oxobutanoate + H2O + 5,10-Methylenetetrahydrofolate => 2-Dehydropantoate + 5,6,7,8-Tetrahydrofolate  (cytosol)
   Genes: 1169341.3.4837.peg

6. 2-dehydropantoate 2-reductase (DPR), EC 1.1.1.169
   2-Dehydropantoate + H+ + NADPH => NADP+ + (R)-Pantoate  (cytosol)
   Genes: 1169341.3.201.peg

7. pantothenate synthase (PANTS), EC 6.3.2.1
   beta-alanine + ATP + (R)-Pantoate => AMP + H+ + (R)-Pantothenate + Diphosphate  (cytosol)
   Genes: 1169341.3.4836.peg

8. Pantothenate Kinase (PNTK), EC 2.7.1.33
   ATP + (R)-Pantothenate => D-4-Phosphopantothenate + ADP + H+  (cytosol)
   Genes: 1169341.3.4097_7.peg

9. Phosphopantothenate-Cysteine Ligase (PPNCL3), EC 6.3.2.-, 6.3.2.5
   D-4-Phosphopantothenate + ATP + L-cysteine => N-((R)-4-Phosphopantothenoyl)-L-cysteine + AMP + H+ + Diphosphate  (cytosol)
   Genes: WEA_RS06235

10. Phosphopantothenoylcysteine Decarboxylase (PPCDC), EC 4.1.1.36
   N-((R)-4-Phosphopantothenoyl)-L-cysteine + H+ => CO2 + Pantetheine 4-phosphate  (cytosol)
   Genes: 1169341.3.3715.peg

11. (R)-4-Phosphopantothenate:L-Cysteine Ligase Ec:6.3.2.5 (r0671)
   D-4-Phosphopantothenate + CTP + L-cysteine => N-((R)-4-Phosphopantothenoyl)-L-cysteine + CMP + H+ + Diphosphate  (cytosol)
   Genes: 1169341.3.3715.peg

12. acyl-carrier protein synthase (ACPS1), EC 2.7.8.7
   apoprotein + CoA => acyl carrier protein + H+ + adenosine 3,5-bismonophosphate(4-)  (cytosol)
   Genes: WEA_RS12120

13. [acyl-carrier-protein] phosphodiesterase (ACPpds), EC 3.1.4.14
   acyl carrier protein + H2O => apoprotein + H+ + Pantetheine 4-phosphate  (cytosol)
   Genes: WEA_RS22825

Genes: WEA_RS04225, WEA_RS12120, WEA_RS22825, 1169341.3.4804_12.peg, 1169341.3.201.peg, 1169341.3.4837.peg, 1169341.3.4836.peg, 1169341.3.4097_7.peg, 1169341.3.3715.peg, WEA_RS06235, 1169341.3.3710_15.peg